Cardiolipin Biosynthesis CL(16:0/20:0/i-20:0/i-22:0) (SMP0281304)

Organism: Mus musculus
Category: Metabolite Pathway / Metabolic

Reactions among these elements
1. Dihydroxyacetone phosphate + NADH => Glycerol 3-phosphate + NAD; catalysed by Glycerol-3-phosphate dehydrogenase [NAD(+)], cytoplasmic (Gpd1)
2. CDP-DG(16:0/20:0) + Glycerol 3-phosphate => PGP(16:0/20:0) + Cytidine monophosphate; catalysed by CDP-diacylglycerol--glycerol-3-phosphate 3-phosphatidyltransferase, mitochondrial
3. LysoPA(16:0/0:0) + Eicosanoyl-CoA => Coenzyme A + PA(16:0/20:0); catalysed by 1-Acyl-sn-glycerol-3-phosphate acyltransferase epsilon

Proteins
Glycerol-3-phosphate dehydrogenase [NAD(+)], cytoplasmic (Gpd1, P13707); Glycerol-3-phosphate dehydrogenase [NAD(+)], cytoplasmic (Gpd1, Q5DTS5); 1-Acyl-sn-glycerol-3-phosphate acyltransferase epsilon (Agpat5, Q9D1E8); 1-acyl-sn-glycerol-3-phosphate acyltransferase epsilon (Agpat5, Q8CGN6); Phosphatidate cytidylyltransferase 2 (Cds2, Q99L43); Phosphatidate cytidylyltransferase 2 (Cds2, Q6NSU1); CDP-diacylglycerol--glycerol-3-phosphate 3-phosphatidyltransferase, mitochondrial (Pgs1, Q8BHF7); CDP-diacylglycerol--glycerol-3-phosphate 3-phosphatidyltransferase, mitochondrial (Pgs1, Q8R4R7); Phosphatidylglycerophosphatase and protein-tyrosine phosphatase 1 (Ptpmt1, Q66GT5); Phosphatidylglycerophosphatase and protein-tyrosine phosphatase 1 (Ptpmt1, Q9D622); Glycerol-3-phosphate acyltransferase; Cardiolipin synthase

Genes in the diagram
Gpam, Crls1

Metabolites
CDP-DG(16:0/20:0); CDP-DG(i-20:0/i-22:0); Coenzyme A; Cytidine monophosphate; Cytidine triphosphate; Dihydroxyacetone phosphate; Eicosanoyl-CoA; Glycerol 3-phosphate; Hydrogen Ion; LysoPA(16:0/0:0); NAD; NADH; PA(16:0/20:0); PG(16:0/16:0); PGP(16:0/20:0); Phosphate; Pyrophosphate; Water

Description
Cardiolipin (CL) is an important component of the inner mitochondrial membrane where it constitutes about 20% of the total lipid composition. It is essential for the optimal function of numerous enzymes that are involved in mitochondrial energy metabolism (Wikipedia). Cardiolipin biosynthesis occurs mainly in the mitochondria, but there also exists an alternative synthesis route for CDP-diacylglycerol that takes place in the endoplasmic reticulum. This second route may supplement this pathway. All membrane-localized enzymes are coloured dark green in the image. First, dihydroxyacetone phosphate (or glycerone phosphate) from glycolysis is used by the cytosolic enzyme glycerol-3-phosphate dehydrogenase [NAD(+)] to synthesize sn-glycerol 3-phosphate. Second, the mitochondrial outer membrane enzyme glycerol-3-phosphate acyltransferase esterifies an acyl-group to the sn-1 position of sn-glycerol 3-phosphate to form 1-acyl-sn-glycerol 3-phosphate (lysophosphatidic acid or LPA). Third, the enzyme 1-acyl-sn-glycerol-3-phosphate acyltransferase converts LPA into phosphatidic acid (PA or 1,2-diacyl-sn-glycerol 3-phosphate) by esterifying an acyl-group to the sn-2 position of the glycerol backbone. PA is then transferred to the inner mitochondrial membrane to continue cardiolipin synthesis. Fourth, magnesium-dependent phosphatidate cytidylyltransferase catalyzes the conversion of PA into CDP-diacylglycerol. Fifth, CDP-diacylglycerol--glycerol-3-phosphate 3-phosphatidyltransferase synthesizes phosphatidylglycerophosphate (PGP). Sixth, phosphatidylglycerophosphatase and protein-tyrosine phosphatase dephosphorylates PGP to form phosphatidylglycerol (PG). Last, cardiolipin synthase catalyzes the synthesis of cardiolipin by transferring a phosphatidyl group from a second CDP-diacylglycerol to PG. It requires a divalent metal cation cofactor.

References
PMID 3027100, PMID 3755721, PMID 3015943, PMID 1721057, PMID 16682971, PMID 16141072